Pathway: Glycine, serine and threonine metabolism - Leclercia sp. Colony189
KEGG pathway ler00260
Organism: Leclercia sp. Colony189 (Prokaryotes > Bacteria > Enterobacteria > Leclercia)
Derived from the reference map by orthology, which does not show that the pathway is active here.
Class: Metabolism > Amino acid metabolism

Serine is derived from 3-phospho-D-glycerate, an intermediate of glycolysis, and glycine is derived from serine. Threonine is an essential amino acid, which animals cannot synthesize. In bacteria and plants, threonine is derived from aspartate.

Threonine biosynthesis, aspartate => homoserine => threonine (module M00018, complete in this genome)
1) L-Aspartate => 4-Phospho-L-aspartate. ATP + L-Aspartate <=> ADP + 4-Phospho-L-aspartate (R00480, EC 2.7.2.4). Catalysed by aspartate kinase: lysC (GNG29_01120); bifunctional aspartokinase / homoserine dehydrogenase 1: thrA (GNG29_03550); bifunctional aspartokinase / homoserine dehydrogenase 2: metL (GNG29_22420).
2) 4-Phospho-L-aspartate => L-Aspartate 4-semialdehyde. L-Aspartate 4-semialdehyde + Orthophosphate + NADP+ <=> 4-Phospho-L-aspartate + NADPH + H+ (R02291, EC 1.2.1.11). Catalysed by aspartate-semialdehyde dehydrogenase: asd (GNG29_21370).
3) L-Aspartate 4-semialdehyde <=> L-Homoserine. L-Homoserine + NAD+ <=> L-Aspartate 4-semialdehyde + NADH + H+ (R01773, EC 1.1.1.3). Catalysed by bifunctional aspartokinase / homoserine dehydrogenase 1: thrA; bifunctional aspartokinase / homoserine dehydrogenase 2: metL. Alternatively: L-Homoserine + NADP+ <=> L-Aspartate 4-semialdehyde + NADPH + H+ (R01775, EC 1.1.1.3). Catalysed by bifunctional aspartokinase / homoserine dehydrogenase 1: thrA; bifunctional aspartokinase / homoserine dehydrogenase 2: metL.
4) L-Homoserine => O-Phospho-L-homoserine. ATP + L-Homoserine <=> ADP + O-Phospho-L-homoserine (R01771, EC 2.7.1.39). Catalysed by homoserine kinase: thrB (GNG29_03555).
5) O-Phospho-L-homoserine => L-Threonine. O-Phospho-L-homoserine + H2O <=> L-Threonine + Orthophosphate (R01466, EC 4.2.3.1). Catalysed by threonine synthase: thrC (GNG29_03560).

Serine biosynthesis, glycerate-3P => serine (module M00020, complete in this genome)
1) 3-Phospho-D-glycerate <=> 3-Phosphonooxypyruvate. 3-Phospho-D-glycerate + NAD+ <=> 3-Phosphonooxypyruvate + NADH + H+ (R01513, EC 1.1.1.95). Catalysed by D-3-phosphoglycerate dehydrogenase / 2-oxoglutarate reductase: serA (GNG29_18850).
2) 3-Phosphonooxypyruvate <=> O-Phospho-L-serine. O-Phospho-L-serine + 2-Oxoglutarate <=> 3-Phosphonooxypyruvate + L-Glutamate (R04173, EC 2.6.1.52). Catalysed by phosphoserine aminotransferase: serC (GNG29_07725).
3) O-Phospho-L-serine => L-Serine. O-Phospho-L-serine + H2O <=> L-Serine + Orthophosphate (R00582, EC 3.1.3.3). Catalysed by phosphoserine phosphatase: GNG29_03465.

Glycine cleavage system (module M00621, complete in this genome)
1) Glycine + Lipoylprotein <=> [Protein]-S8-aminomethyldihydrolipoyllysine + CO2 (R03425, EC 1.4.4.2). Catalysed by glycine cleavage system P protein (glycine dehydrogenase): gcvP (GNG29_18800).
2) [Protein]-S8-aminomethyldihydrolipoyllysine + Tetrahydrofolate <=> Dihydrolipoylprotein + 5,10-Methylenetetrahydrofolate + Ammonia (R04125, EC 2.1.2.10). Catalysed by glycine cleavage system T protein (aminomethyltransferase): gcvT (GNG29_18810).
3) Dihydrolipoylprotein => Lipoylprotein. Dihydrolipoylprotein + NAD+ <=> Lipoylprotein + NADH + H+ (R03815, EC 1.8.1.4). Catalysed by dihydrolipoyl dehydrogenase: lpdA (GNG29_04080).
4) From the substrate of step 2: Glycine + Tetrahydrofolate => Ammonia + 5,10-Methylenetetrahydrofolate. Glycine + Tetrahydrofolate + NAD+ <=> 5,10-Methylenetetrahydrofolate + Ammonia + CO2 + NADH + H+ (R01221, EC 1.4.1.27). Catalysed by glycine cleavage system P protein (glycine dehydrogenase): gcvP; dihydrolipoyl dehydrogenase: lpdA; glycine cleavage system T protein (aminomethyltransferase): gcvT; glycine cleavage system H protein: gcvH (GNG29_18805).

Further reactions
* L-Aspartate 4-semialdehyde => L-2,4-Diaminobutanoate. L-Glutamate + L-Aspartate 4-semialdehyde <=> 2-Oxoglutarate + L-2,4-Diaminobutanoate (R06977, EC 2.6.1.76). Catalysed by diaminobutyrate-2-oxoglutarate transaminase: GNG29_15145.
* Glycine <=> L-Serine. 5,10-Methylenetetrahydrofolate + Glycine + H2O <=> Tetrahydrofolate + L-Serine (R00945, EC 2.1.2.1). Catalysed by glycine hydroxymethyltransferase: GNG29_16795.
* L-Serine => Pyruvate. L-Serine <=> Pyruvate + Ammonia (R00220, EC 4.3.1.17, 4.3.1.19). Catalysed by L-serine dehydratase: sdaA (GNG29_13245), GNG29_18410; threonine dehydratase: ilvA (GNG29_22230).
* L-2,4-Diaminobutanoate => 1,3-Diaminopropane. L-2,4-Diaminobutanoate <=> 1,3-Diaminopropane + CO2 (R07650, EC 4.1.1.86). Catalysed by L-2,4-diaminobutyrate decarboxylase: GNG29_15150.
* L-Threonine <=> Glycine. L-Threonine <=> Glycine + Acetaldehyde (R00751, EC 4.1.2.48). Catalysed by threonine aldolase: ltaE (GNG29_07550).
* Glycine <=> L-2-Amino-3-oxobutanoic acid. Acetyl-CoA + Glycine <=> CoA + L-2-Amino-3-oxobutanoic acid (R00371, EC 2.3.1.29). Catalysed by glycine C-acetyltransferase: kbl (GNG29_00530).
* Aminoacetone => Methylglyoxal. Aminoacetone + H2O + Oxygen <=> Methylglyoxal + Ammonia + Hydrogen peroxide (R02529, EC 1.4.3.21). Catalysed by primary-amine oxidase: tynA (GNG29_12090).
* Glycine <=> L-Allothreonine. L-Allothreonine <=> Glycine + Acetaldehyde (R06171, EC 4.1.2.48). Catalysed by threonine aldolase: ltaE.
* L-Allothreonine => L-2-Amino-3-oxobutanoic acid. L-Allothreonine + NADP+ <=> L-2-Amino-3-oxobutanoic acid + NADPH + H+ (R10851, EC 1.1.1.381). Catalysed by 3-hydroxy acid dehydrogenase / malonic semialdehyde reductase: ydfG (GNG29_10560).
* L-Threonine => 2-Oxobutanoate. L-Threonine <=> 2-Oxobutanoate + Ammonia (R00996, EC 4.3.1.19). Catalysed by threonine dehydratase: ilvA.
* L-Threonine => L-2-Amino-3-oxobutanoic acid. L-Threonine + NAD+ <=> L-2-Amino-3-oxobutanoic acid + NADH + H+ (R01465, EC 1.1.1.103). Catalysed by threonine 3-dehydrogenase: GNG29_00535.
* L-Serine <=> D-Serine (R00589, EC 5.1.1.10). Catalysed by amino-acid racemase: GNG29_18610.
* D-Serine <=> Pyruvate. D-Serine <=> Pyruvate + Ammonia (R00221, EC 4.3.1.18). Catalysed by D-serine dehydratase: dsdA (GNG29_00100).
* L-Serine => Phosphatidylserine. CDP-diacylglycerol + L-Serine <=> CMP + Phosphatidylserine (R01800, EC 2.7.8.8). Catalysed by CDP-diacylglycerol---serine O-phosphatidyltransferase: pssA (GNG29_16970).
* L-Serine => L-Tryptophan. L-Serine + Indoleglycerol phosphate <=> L-Tryptophan + D-Glyceraldehyde 3-phosphate + H2O (R02722, EC 4.2.1.20). Catalysed by tryptophan synthase alpha chain: trpA (GNG29_12570); tryptophan synthase beta chain: trpB (GNG29_12565).
* D-Glycerate <=> Hydroxypyruvate. D-Glycerate + NAD+ <=> Hydroxypyruvate + NADH + H+ (R01388, EC 1.1.1.81). Catalysed by glyoxylate/hydroxypyruvate/2-ketogluconate reductase: ghrB (GNG29_00780); glyoxylate/hydroxypyruvate reductase: ghrA (GNG29_08405).
* D-Glycerate <=> Hydroxypyruvate. D-Glycerate + NADP+ <=> Hydroxypyruvate + NADPH + H+ (R01392, EC 1.1.1.79, 1.1.1.81). Catalysed by glyoxylate/hydroxypyruvate/2-ketogluconate reductase: ghrB; glyoxylate/hydroxypyruvate reductase: ghrA.
* D-Glycerate => 2-Phospho-D-glycerate. D-Glycerate + ATP <=> 2-Phospho-D-glycerate + ADP (R08572, EC 2.7.1.165). Catalysed by glycerate 2-kinase: GNG29_18355, garK (GNG29_20045); glycerate 2-kinase: GNG29_11215.
* 2-Phospho-D-glycerate <=> 3-Phospho-D-glycerate (R01518, EC 5.4.2.11, 5.4.2.12). Catalysed by 2,3-bisphosphoglycerate-dependent phosphoglycerate mutase: gpmA (GNG29_06715); 2,3-bisphosphoglycerate-independent phosphoglycerate mutase: gpmM (GNG29_00555); 2,3-bisphosphoglycerate-dependent phosphoglycerate mutase: gpmB (GNG29_03500).

Modules complete in this genome
* Serine biosynthesis, glycerate-3P => serine (M00020)
* Threonine biosynthesis, aspartate => homoserine => threonine (M00018)
* Glycine cleavage system (M00621)
